One subsystem of Lactobacillus crispatus CTV-05 (Tjmoutinho/Lactobacillus), a genome-scale metabolic model of Lactobacillus crispatus: 3 reactions and 1 gene.
The model file names no subsystems; reactions are grouped by the subsystem or pathway that their identifiers have in BiGG, VMH, KEGG or MetaCyc, so a group may be only a fragment of its pathway.

1. rxn07875, EC 1.2.1.-, 1.2.1.86
   H2O + NAD + Geranial <-> NADH + 2 H+ + Geranic acid  (cytosol)
   Genes: 440496_._3_._peg_._1655

2. rxn07876, EC 1.2.1.-
   H2O + NAD + (R)-(+)-Citronellal <-> NADH + 2 H+ + Citronellate  (cytosol)
   Genes: 440496_._3_._peg_._1655

3. rxn07885, EC 1.2.1.-
   H2O + NAD + (S)-(-)-Citronellal <-> NADH + 2 H+ + Citronellate  (cytosol)
   Genes: 440496_._3_._peg_._1655

Subsystem: Geraniol degradation